One subsystem of Automatically generated model for Zebrafish-Liver-dko - Zebrafish-Liver-dko (SimonLammmm/ad-pd-retinoid), a genome-scale metabolic model of an organism or community that the file does not name: 17 reactions.
The model file names no subsystems; reactions are grouped by the subsystem or pathway that their identifiers have in BiGG, VMH, KEGG or MetaCyc, so a group may be only a fragment of its pathway.

1. UTP:L-glutamine amido-ligase (ADP-forming) [cytosol], EC 6.3.4.2
   H2O + ATP + L-Glutamine + UTP → ADP + Phosphate + L-Glutamate + CTP  (cytoplasm)
   KEGG R00573

2. orotidine-5'-phosphate carboxy-lyase (UMP-forming) [cytosol], EC 4.1.1.23
   Orotidine 5'-phosphate → CO2 + UMP  (cytoplasm)
   KEGG R00965

3. carbamoyl-phosphate:L-aspartate carbamoyltransferase [cytosol], EC 2.1.3.2
   L-Aspartate + Carbamoyl phosphate ⇌ Phosphate + N-Carbamoyl-L-aspartate  (cytoplasm)
   KEGG R01397

4. (S)-dihydroorotate amidohydrolase [cytosol], EC 3.5.2.3
   H2O + (S)-Dihydroorotate ⇌ N-Carbamoyl-L-aspartate  (cytoplasm)
   KEGG R01993

5. Orotidine-5'-phosphate:diphosphate phospho-alpha-D-ribosyl-transferase [cytosol], EC 2.4.2.10
   Diphosphate + Orotidine 5'-phosphate ⇌ 5-Phospho-alpha-D-ribose 1-diphosphate + Orotate  (cytoplasm)
   KEGG R01870

6. 5-phosphoribosylamine:diphosphate phospho-alpha-D-ribosyltransferase (glutamate-amidating) [cytosol], EC 2.4.2.14
   H2O + L-Glutamine + 5-Phospho-alpha-D-ribose 1-diphosphate → Diphosphate + L-Glutamate + 5-Phospho-beta-D-ribosylamine  (cytoplasm)
   KEGG R01072

7. 10-Formyltetrahydrofolate:5'-phosphoribosylglycinamide formyltransferase [cytosol], EC 2.1.2.2
   10-Formyltetrahydrofolate + N1-(5-Phospho-D-ribosyl)glycinamide ⇌ 5,6,7,8-Tetrahydrofolate + N2-Formyl-N1-(5-phospho-D-ribosyl)glycinamide  (cytoplasm)
   KEGG R04325

8. 5'-Phosphoribosylformylglycinamide:L-glutamine amido-ligase (ADP-forming) [cytosol], EC 6.3.5.3
   H2O + ATP + L-Glutamine + N2-Formyl-N1-(5-phospho-D-ribosyl)glycinamide → ADP + Phosphate + L-Glutamate + 2-(Formamido)-N1-(5-phospho-D-ribosyl)acetamidine  (cytoplasm)
   KEGG R04463

9. 2-(Formamido)-N1-(5-phosphoribosyl)acetamidine cyclo-ligase (ADP-forming) [cytosol], EC 6.3.3.1
   ATP + 2-(Formamido)-N1-(5-phospho-D-ribosyl)acetamidine → ADP + Phosphate + 5-amino-1-(5-phospho-D-ribosyl)imidazole  (cytoplasm)
   KEGG R04208

10. 1-(5'-Phosphoribosyl)-5-amino-4-(N-succinocarboxamide)-imidazole AMP-lyase [cytosol], EC 4.3.2.2
   (S)-2-[5-Amino-1-(5-phospho-D-ribosyl)imidazole-4-carboxamido]succinate ⇌ Fumarate + 5-Amino-1-(5-Phospho-D-ribosyl)imidazole-4-carboxamide  (cytoplasm)
   KEGG R04559

11. 10-Formyltetrahydrofolate:5'-phosphoribosyl-5-amino-4-imidazolecarboxamide formyltransferase [cytosol], EC 2.1.2.3
   10-Formyltetrahydrofolate + 5-Amino-1-(5-Phospho-D-ribosyl)imidazole-4-carboxamide → 5,6,7,8-Tetrahydrofolate + 5-Formamido-1-(5-phospho-D-ribosyl)imidazole-4-carboxamide  (cytoplasm)
   KEGG R04560

12. IMP 1,2-hydrolase (decyclizing) [cytosol], EC 2.1.2.3
   H2O + IMP ⇌ 5-Formamido-1-(5-phospho-D-ribosyl)imidazole-4-carboxamide  (cytoplasm)
   KEGG R01127

13. N6-(1,2-dicarboxyethyl)AMP AMP-lyase (fumarate-forming) [cytosol], EC 4.3.2.2
   N6-(1,2-Dicarboxyethyl)-AMP ⇌ AMP + Fumarate  (cytoplasm)
   KEGG R01083

14. IMP:NAD+ oxidoreductase [cytosol], EC 1.1.1.205
   H2O + NAD+ + IMP → NADH + H+ + Xanthosine 5'-phosphate  (cytoplasm)
   KEGG R01130

15. Xanthosine-5'-phosphate:L-glutamine amido-ligase (AMP-forming) [cytosol], EC 6.3.5.2
   H2O + ATP + L-Glutamine + Xanthosine 5'-phosphate → Diphosphate + AMP + L-Glutamate + GMP  (cytoplasm)
   KEGG R01231

16. inosine-5'-phosphate:NADP+ oxidoreductase (aminating); [cytosol], EC 1.7.1.7
   NADPH + H+ + GMP → NADP+ + Ammonia + IMP  (cytoplasm)
   KEGG R01134

17. IMP:L-aspartate ligase (GDP-forming) [cytosol], EC 6.3.4.4
   GTP + L-Aspartate + IMP → Phosphate + GDP + N6-(1,2-Dicarboxyethyl)-AMP  (cytoplasm)
   KEGG R01135

Subsystem: Purine and Pyrimidine Biosynthesis